De Novo Triacylglycerol Biosynthesis TG(i-20:0/22:0/i-19:0) (SMP0163973)

Organism: Bos taurus
Category: Metabolite Pathway / Metabolic
Propagated by homology from SMP0040181

Description:
A triglyceride (TG, triacylglycerol, TAG, or triacylglyceride) is an ester derived from glycerol and three fatty acids. Triglycerides are the main constituents of body fat in humans and other animals, as well as vegetable fat. They are also present in the blood to enable the bidirectional transference of adipose fat and blood glucose from the liver, and are a major component of human skin oils. (Wikipedia) De novo biosynthesis of triglycerides is also known as the phosphatidic acid pathway, and it is mainly associated with the liver and adipose tissue. All membrane-localized enzymes are coloured dark green in the image. First, dihydroxyacetone phosphate (or glycerone phosphate) from glycolysis is used by the cytosolic enzyme glycerol-3-phosphate dehydrogenase [NAD(+)] to synthesize sn-glycerol 3-phosphate. Second, the mitochondrial outer membrane enzyme glycerol-3-phosphate acyltransferase esterifies an acyl-group to the sn-1 position of sn-glycerol 3-phosphate to form 1-acyl-sn-glycerol 3-phosphate (lysophosphatidic acid or LPA). The next three steps are localized to the endoplasmic reticulum membrane. The enzyme 1-acyl-sn-glycerol-3-phosphate acyltransferase converts LPA into phosphatidic acid (1,2-diacyl-sn-glycerol 3-phosphate) by esterifying an acyl-group to the sn-2 position of the glycerol backbone. Next, magnesium-dependent phosphatidate phosphatase catalyzes the conversion of phosphatidic acid into diacylglycerol. Last, the enzyme diacylglycerol O-acyltransferase synthesizes triacylglycerol from diacylglycerol and a fatty acyl-CoA.

Reactions among these elements:
1. Dihydroxyacetone phosphate + NADH => Glycerol 3-phosphate + NAD; catalysed by Glycerol-3-phosphate dehydrogenase [NAD(+)], cytoplasmic (GPD1)
2. Isoeicosanoyl-CoA + Glycerol 3-phosphate => Coenzyme A + LysoPA(i-20:0/0:0); catalysed by Glycerol-3-phosphate acyltransferase (GNPAT)
3. LysoPA(i-20:0/0:0) + Docosanoyl-CoA => Coenzyme A + PA(i-20:0/22:0); catalysed by 1-Acyl-sn-glycerol-3-phosphate acyltransferase
4. PA(i-20:0/22:0) + Water => DG(i-20:0/22:0/0:0) + Phosphate; catalysed by Phosphatidate phosphatase
5. DG(i-20:0/22:0/0:0) + Isononadecanoyl-CoA => TG(i-20:0/22:0/i-19:0) + Coenzyme A; catalysed by Diacylglycerol O-acyltransferase

Proteins:
Glycerol-3-phosphate dehydrogenase [NAD(+)], cytoplasmic (GPD1, Q5EA88)

Metabolites:
Coenzyme A; DG(i-20:0/22:0/0:0); Dihydroxyacetone phosphate; Docosanoyl-CoA; Glycerol 3-phosphate; Hydrogen Ion; Isoeicosanoyl-CoA; Isononadecanoyl-CoA; LysoPA(i-20:0/0:0); NAD; NADH; PA(i-20:0/22:0); Phosphate; TG(i-20:0/22:0/i-19:0); Water

References:
PMID 16305752, PMID 16276094, PMID 11860120, PMID 19393038, PMID 11827942, PMID 12077321